Salmonella_typhimurium_LT2_SEED_model (yw595/SEED): Glycerolipid metabolism
Organism: Salmonella enterica subsp. enterica serovar Typhimurium str. LT2
4 reactions and 8 genes.
The model file names no subsystems; reactions are grouped by the subsystem or pathway that their identifiers have in BiGG, VMH, KEGG or MetaCyc, so a group may be only a fragment of its pathway.

1. ATP:glycerol 3-phosphotransferase, EC 2.7.1.30
   ATP + Glycerol <=> ADP + Glycerol-3-phosphate  (cytosol)
   Genes: peg.3940

2. Glycerol:NAD+ oxidoreductase, EC 1.1.1.6
   NAD + Glycerol <=> NADH + H+ + Glycerone  (cytosol)
   Genes: (peg.3962) or (peg.582) or (peg.3408)

3. Glycerol:NAD+ oxidoreductase, EC 1.1.1.2
   NAD + Glycerol <=> NADH + H+ + D-Glyceraldehyde  (cytosol)
   Genes: (peg.4314) or (peg.1516) or (peg.1693)

4. D-Glyceraldehyde:NAD+ oxidoreductase, EC 1.2.1.3
   H2O + NAD + D-Glyceraldehyde <=> NADH + 2 H+ + Glycerate  (cytosol)
   Genes: peg.3020

Genes: peg.3940, peg.3962, peg.582, peg.3408, peg.3020, peg.4314, peg.1516, peg.1693